Phosphonate and phosphinate metabolism - Vibrio sp. VB16
KEGG pathway viv00440
Organism: Vibrio sp. VB16 (Prokaryotes > Bacteria > other Gammaproteobacteria > Vibrio)
The steps and any description are KEGG's general ones. This genome's genes are matched to them by orthology.
Only part of this genome's gene assignments is listed here.
Class: Metabolism > Metabolism of other amino acids

[Reactions]
* 2-Aminoethylphosphonate => Phosphonoacetaldehyde. 2-Aminoethylphosphonate + Pyruvate <=> Phosphonoacetaldehyde + L-Alanine (R04152, EC 2.6.1.37). Catalysed by 2-aminoethylphosphonate-pyruvate transaminase: phnW (IUZ65_009385).
